Cardiolipin Biosynthesis CL(18:2(9Z,12Z)/22:5(4Z,7Z,10Z,13Z,16Z)/20:3(11Z,14Z,17Z)/18:4(6Z,9Z,12Z,15Z)) (SMP0218609)

Organism: Homo sapiens
Category: Metabolite Pathway / Metabolic

Description:
Cardiolipin (CL) is an important component of the inner mitochondrial membrane where it constitutes about 20% of the total lipid composition. It is essential for the optimal function of numerous enzymes that are involved in mitochondrial energy metabolism (Wikipedia). Cardiolipin biosynthesis occurs mainly in the mitochondria, but there also exists an alternative synthesis route for CDP-diacylglycerol that takes place in the endoplasmic reticulum. This second route may supplement this pathway. All membrane-localized enzymes are coloured dark green in the image. First, dihydroxyacetone phosphate (or glycerone phosphate) from glycolysis is used by the cytosolic enzyme glycerol-3-phosphate dehydrogenase [NAD(+)] to synthesize sn-glycerol 3-phosphate. Second, the mitochondrial outer membrane enzyme glycerol-3-phosphate acyltransferase esterifies an acyl-group to the sn-1 position of sn-glycerol 3-phosphate to form 1-acyl-sn-glycerol 3-phosphate (lysophosphatidic acid or LPA). Third, the enzyme 1-acyl-sn-glycerol-3-phosphate acyltransferase converts LPA into phosphatidic acid (PA or 1,2-diacyl-sn-glycerol 3-phosphate) by esterifying an acyl-group to the sn-2 position of the glycerol backbone. PA is then transferred to the inner mitochondrial membrane to continue cardiolipin synthesis. Fourth, magnesium-dependent phosphatidate cytidylyltransferase catalyzes the conversion of PA into CDP-diacylglycerol. Fifth, CDP-diacylglycerol--glycerol-3-phosphate 3-phosphatidyltransferase synthesizes phosphatidylglycerophosphate (PGP). Sixth, phosphatidylglycerophosphatase and protein-tyrosine phosphatase dephosphorylates PGP to form phosphatidylglycerol (PG). Last, cardiolipin synthase catalyzes the synthesis of cardiolipin by transferring a phosphatidyl group from a second CDP-diacylglycerol to PG. It requires a divalent metal cation cofactor.

References:
PMID 16678169, PMID 21173190, PMID 22409430, PMID 18238778, PMID 24549054, PMID 7772607, PMID 14702039, PMID 17974005